SRR9220106.asm1 (Gibbons-Lab/2021_microbiome_course_data): Methylglyoxal Metabolism
Organism: an organism or community that the file does not name
8 reactions and 19 genes.
The model file names no subsystems; reactions are grouped by the subsystem or pathway that their identifiers have in BiGG, VMH, KEGG or MetaCyc, so a group may be only a fragment of its pathway.

1. Aminoacetone:oxygen oxidoreductase(deaminating)(flavin-containing) (AACTOOR), EC 1.4.3.21, 1.4.3.4, 1.4.3.6
   Aminoacetone + H2O + O2 => Hydrogen peroxide + Methylglyoxal + Ammonium  (cytosol)
   Genes: k141_27_145
   Rhea 28186, 28187; KEGG R02529; MetaNetX MNXR95149

2. Aldose reductase (methylglyoxal) (ALR2), EC 1.1.1.-
   H+ + Methylglyoxal + NADPH => Acetol cytosol + NADP+  (cytosol)
   Genes: k141_183_229 or k141_207_3 or k141_217_22 or k141_217_307 or k141_234_254 or k141_234_263 or k141_234_380 or k141_234_459 or k141_395_89 or k141_590_78 or k141_599_29
   Rhea 27986, 27987; KEGG R02528; MetaNetX MNXR95788

3. Glyoxalase III (GLYOX3), EC 4.2.1.130
   H2O + Methylglyoxal => H+ + D-Lactate  (cytosol)
   Genes: k141_590_266
   Rhea 27754, 27755; KEGG R09796; MetaNetX MNXR100354

4. D-Lactaldehyde:NAD+ 1-oxidoreductase (LALDO2x), EC 1.1.1.78, 1.1.1.79
   H+ + Methylglyoxal + NADH => D-Lactaldehyde + NAD+  (cytosol)
   Genes: k141_234_254 or k141_234_459 or k141_94_25
   Rhea 24528, 24529; KEGG R02527; MetaNetX MNXR101008

5. Lacaldehyde reductase (R-propane-1,2-diol forming) (LCARR), EC 1.1.1.77
   H+ + D-Lactaldehyde + NADH <=> (R)-Propane-1,2-diol + NAD+  (cytosol)
   Genes: k141_234_254 or k141_477_23
   Rhea 23872, 23873; KEGG R03080; MetaNetX MNXR95713

6. Lactoylglutathione lyase (LGTHL), EC 4.4.1.5
   Reduced glutathione + Methylglyoxal => (R)-S-Lactoylglutathione  (cytosol)
   Genes: k141_183_7 or k141_395_56 or k141_590_266
   Rhea 19069, 19070; KEGG R02530; MetaNetX MNXR100355

7. Hydroxyacylglutathione hydrolase (GLYOX), EC 3.1.2.6
   H2O + (R)-S-Lactoylglutathione => Reduced glutathione + H+ + D-Lactate  (cytosol)
   Genes: k141_378_81 or k141_590_266
   Rhea 25245, 25246; KEGG R01736; MetaNetX MNXR100353

8. Methylglyoxal synthase (MGSA), EC 4.2.3.3
   Dihydroxyacetone phosphate => Methylglyoxal + Phosphate  (cytosol)
   Genes: k141_444_38 (can also be spontaneous)
   Rhea 17937, 17938; KEGG R01016; MetaNetX MNXR101551

Genes: k141_27_145, k141_183_229, k141_207_3, k141_217_22, k141_217_307, k141_234_254, k141_234_263, k141_234_380, k141_234_459, k141_395_89, k141_590_78, k141_599_29, k141_378_81, k141_590_266, k141_94_25, k141_477_23, k141_183_7, k141_395_56, k141_444_38